One subsystem of Caulo_base (Unsaif/metabolic_modelling_advancements), a genome-scale metabolic model of an organism or community that the file does not name: 121 reactions and 110 genes.
The model file names no subsystems; reactions are grouped by the subsystem or pathway that their identifiers have in BiGG, VMH, KEGG or MetaCyc, so a group may be only a fragment of its pathway.

1. 4-amino-4-deoxychorismate synthase, EC 2.6.1.85
   Chorismate + L-Glutamine → 4-amino-4-deoxychorismate + L-Glutamate  (cytosol)
   Genes: YP_002517347.1 and YP_002518421.1

2. 4-aminobenzoate synthase, EC 4.1.3.38
   4-amino-4-deoxychorismate → 4-Aminobenzoate + H+ + Pyruvate  (cytosol)
   Genes: YP_002517124.1 or YP_002518420.1

3. Dihydropteroate synthase, EC 2.5.1.15
   4-Aminobenzoate + 6-hydroxymethyl-dihydropterin pyrophosphate → Dihydropteroate + Diphosphate  (cytosol)
   Genes: YP_002518704.1

4. Dihydrofolate synthase, EC 6.3.2.17
   ATP + Dihydropteroate + L-Glutamate → ADP + 7,8-Dihydrofolate + H+ + Phosphate  (cytosol)
   Genes: YP_002519028.1

5. Dihydrofolate reductase, EC 1.5.1.3
   7,8-Dihydrofolate + H+ + Nicotinamide adenine dinucleotide phosphate - reduced ⇌ Nicotinamide adenine dinucleotide phosphate + 5,6,7,8-Tetrahydrofolate  (cytosol)
   Genes: YP_002517583.1

6. 1-deoxy-D-xylulose 5-phosphate synthase, EC 2.2.1.7
   Glyceraldehyde 3-phosphate + H+ + Pyruvate → CO2 + 1-deoxy-D-xylulose 5-phosphate  (cytosol)
   Rhea 12605, 12606; KEGG R05636; MetaNetX MNXR97831

7. 1-deoxy-D-xylulose reductoisomerase, EC 1.1.1.267
   1-deoxy-D-xylulose 5-phosphate + H+ + Nicotinamide adenine dinucleotide phosphate - reduced → 2-C-methyl-D-erythritol 4-phosphate + Nicotinamide adenine dinucleotide phosphate  (cytosol)
   Genes: YP_002517367.1

8. 2-C-methyl-D-erythritol 4-phosphate cytidylyltransferase, EC 2.7.7.60
   2-C-methyl-D-erythritol 4-phosphate + CTP + H+ → 4-(cytidine 5'-diphospho)-2-C-methyl-D-erythritol + Diphosphate  (cytosol)

9. 4-(cytidine 5'-diphospho)-2-C-methyl-D-erythritol kinase, EC 2.7.1.148
   4-(cytidine 5'-diphospho)-2-C-methyl-D-erythritol + ATP → 2-phospho-4-(cytidine 5'-diphospho)-2-C-methyl-D-erythritol + ADP + H+  (cytosol)
   Genes: YP_002516770.1

10. 2-C-methyl-D-erythritol 2,4-cyclodiphosphate synthase, EC 4.6.1.12
   2-phospho-4-(cytidine 5'-diphospho)-2-C-methyl-D-erythritol → 2-C-methyl-D-erythritol 2,4-cyclodiphosphate + CMP  (cytosol)
   Genes: YP_002517185.1

11. 2C-methyl-D-erythritol 2,4 cyclodiphosphate dehydratase
   2-C-methyl-D-erythritol 2,4-cyclodiphosphate + Nicotinamide adenine dinucleotide - reduced → 1-hydroxy-2-methyl-2-(E)-butenyl 4-diphosphate + H2O + Nicotinamide adenine dinucleotide  (cytosol)
   Genes: YP_002516267.1

12. 1-hydroxy-2-methyl-2-(E)-butenyl 4-diphosphate reductase (dmpp), EC 1.17.1.2
   H+ + 1-hydroxy-2-methyl-2-(E)-butenyl 4-diphosphate + Nicotinamide adenine dinucleotide - reduced → Dimethylallyl diphosphate + H2O + Nicotinamide adenine dinucleotide  (cytosol)
   Genes: YP_002518844.1 or YP_002519075.1

13. Dimethylallyltranstransferase, EC 2.5.1.1
   Dimethylallyl diphosphate + Isopentenyl diphosphate → Geranyl diphosphate + Diphosphate  (cytosol)
   Genes: YP_002517523.1 or YP_002517571.4

14. Geranyltranstransferase, EC 2.5.1.10
   Geranyl diphosphate + Isopentenyl diphosphate → Farnesyl diphosphate + Diphosphate  (cytosol)
   Genes: YP_002517523.1 or YP_002517571.4

15. Heme O synthase, EC 2.5.1.-
   Farnesyl diphosphate + H2O + Protoheme → Heme O + Diphosphate  (cytosol)
   Genes: YP_002518889.1

16. Octaprenyl pyrophosphate synthase, EC 2.5.1.90
   Farnesyl diphosphate + 5 Isopentenyl diphosphate → All-trans-Octaprenyl diphosphate + 5 Diphosphate  (cytosol)
   Genes: YP_002517571.4

17. 1,4-dihydroxy-2-naphthoate octaprenyltransferase
   1,4-Dihydroxy-2-naphthoate + All-trans-Octaprenyl diphosphate → 2-Demethylmenaquinone 8 + CO2 + H+ + Diphosphate  (cytosol)

18. S-adenosylmethione:2-demethylmenaquinone methyltransferase
   2-Demethylmenaquinone 8 + S-Adenosyl-L-methionine → S-Adenosyl-L-homocysteine + H+ + Menaquinone 8  (cytosol)
   Genes: YP_002519196.1

19. Hydroxybenzoate octaprenyltransferase, EC 2.5.1.39
   4-Hydroxybenzoate + All-trans-Octaprenyl diphosphate → 3-Octaprenyl-4-hydroxybenzoate + Diphosphate  (cytosol)
   Genes: YP_002518907.2

20. Octaprenyl-hydroxybenzoate decarboxylase, EC 4.1.1.98
   3-Octaprenyl-4-hydroxybenzoate + H+ → 2-Octaprenylphenol + CO2  (cytosol)
   Genes: YP_002515690.1 or YP_002518772.1 or (YP_002515690.1 and YP_002518772.1)

21. 2-Octaprenylphenol hydroxylase
   2-Octaprenylphenol + 0.5 O2 → 2-Octaprenyl-6-hydroxyphenol  (cytosol)
   Genes: YP_002519197.1

22. Undecaprenyl diphosphate synthase, EC 2.5.1, 2.5.1.31, 2.5.1.
   Farnesyl diphosphate + 8 Isopentenyl diphosphate → 8 Diphosphate + Undecaprenyl diphosphate  (cytosol)
   Genes: YP_002517369.1

23. 1-hydroxy-2-methyl-2-(E)-butenyl 4-diphosphate reductase (ipdp), EC 1.17.1.2
   H+ + 1-hydroxy-2-methyl-2-(E)-butenyl 4-diphosphate + Nicotinamide adenine dinucleotide - reduced → H2O + Isopentenyl diphosphate + Nicotinamide adenine dinucleotide  (cytosol)
   Genes: YP_002518844.1 or YP_002519075.1

24. Thiazole phosphate synthesis
   ATP + L-Cysteine + 1-deoxy-D-xylulose 5-phosphate + L-Tyrosine → 4-Methyl-5-(2-phosphoethyl)-thiazole + L-Alanine + AMP + CO2 + H+ + H2O + Diphosphate + 4-Hydroxy-benzyl alcohol  (cytosol)
   Genes: YP_002516796.3

25. Thiamine-phosphate diphosphorylase, EC 2.5.1.3
   2-Methyl-4-amino-5-hydroxymethylpyrimidine diphosphate + 4-Methyl-5-(2-phosphoethyl)-thiazole + H+ → Diphosphate + Thiamin monophosphate  (cytosol)
   Genes: YP_002518703.1

26. Thiamine-phosphate kinase, EC 2.7.4.16
   ATP + Thiamin monophosphate → ADP + Thiamine diphosphate  (cytosol)
   Genes: YP_002516796.3

27. Alanine transaminase
   L-Alanine + Pyridoxal 5'-phosphate → Pyridoxamine 5'-phosphate + Pyruvate  (cytosol)
   Genes: YP_002516792.1

28. Hypothetical enyme, EC 3.1.3.74
   H2O + Pyridoxamine 5'-phosphate → Phosphate + Pyridoxamine  (cytosol)

29. Pyridoxamine kinase, EC 2.7.1.35
   ATP + Pyridoxamine → ADP + H+ + Pyridoxamine 5'-phosphate  (cytosol)
   Genes: YP_002515631.1

30. Pyridoxamine 5'-phosphate oxidase, EC 1.4.3.5
   H2O + O2 + Pyridoxamine 5'-phosphate → Hydrogen peroxide + Ammonium + Pyridoxal 5'-phosphate  (cytosol)
   Genes: YP_002516339.1 or YP_002517416.1

31. D-alanine transaminase
   D-Alanine + Pyridoxal 5'-phosphate → Pyridoxamine 5'-phosphate + Pyruvate  (cytosol)
   Genes: YP_002516792.1

32. Thiazole phosphate synthesis
   ATP + Dehydroglycine + 1-deoxy-D-xylulose 5-phosphate + H+ + IscS with bound sulfur + Nicotinamide adenine dinucleotide phosphate - reduced → 4-Methyl-5-(2-phosphoethyl)-thiazole + AMP + CO2 + 2 H2O + IscS sulfur acceptor protein + Nicotinamide adenine dinucleotide phosphate + Diphosphate  (cytosol)
   Genes: YP_002517314.1 and YP_002517331.1 and YP_002519215.2 and YP_002519235.2

33. ISC Cysteine desulfuration
   L-Cysteine + IscS sulfur acceptor protein → L-Alanine + IscS with bound sulfur  (cytosol)
   Genes: YP_002517314.1

34. Gamma-glutamylcysteine synthetase, EC 6.3.2.2
   ATP + L-Cysteine + L-Glutamate → ADP + Gamma-L-Glutamyl-L-cysteine + H+ + Phosphate  (cytosol)

35. Glutathione synthetase, EC 6.3.2.3
   ATP + Gamma-L-Glutamyl-L-cysteine + Glycine → ADP + Reduced glutathione + H+ + Phosphate  (cytosol)
   Genes: YP_002515515.1

36. Formaldehyde glutathione ligase (spontaneous), EC 4.4.1.22
   Formaldehyde + Reduced glutathione ⇌ Hydroxymethylglutathione  (cytosol)
   Genes: none (spontaneous)

37. Formaldehyde dehydrogenase, EC 1.1.1, 1.1.1.284
   Hydroxymethylglutathione + Nicotinamide adenine dinucleotide ⇌ S-Formylglutathione + H+ + Nicotinamide adenine dinucleotide - reduced  (cytosol)
   Genes: YP_002517974.1

38. S-Formylglutathione hydralase, EC 3.1.2.12
   S-Formylglutathione + H2O → Formate + Reduced glutathione + H+  (cytosol)
   Genes: YP_002517973.1

39. Glutathione oxidoreductase, EC 1.8.1.7
   Oxidized glutathione + H+ + Nicotinamide adenine dinucleotide phosphate - reduced ⇌ 2 Reduced glutathione + Nicotinamide adenine dinucleotide phosphate  (cytosol)
   Genes: YP_002517760.1

40. Glutamyl-tRNA synthetase, EC 6.1.1.24
   ATP + L-Glutamate + TRNA (Glu) → AMP + L-Glutamyl-tRNA(Glu) + Diphosphate  (cytosol)
   Genes: YP_002517355.1 or YP_002517661.1

41. Glutamyl-tRNA reductase, EC 1.2.1.70
   L-Glutamyl-tRNA(Glu) + H+ + Nicotinamide adenine dinucleotide phosphate - reduced → L-Glutamate 1-semialdehyde + Nicotinamide adenine dinucleotide phosphate + TRNA (Glu)  (cytosol)

42. Glutamate-1-semialdehyde aminotransferase, EC 5.4.3.8
   L-Glutamate 1-semialdehyde ⇌ 5-Amino-4-oxopentanoate  (cytosol)
   Genes: YP_002518614.1

43. Porphobilinogen synthase, EC 4.2.1.24
   2 5-Amino-4-oxopentanoate → H+ + 2 H2O + Porphobilinogen  (cytosol)
   Genes: YP_002516782.1

44. Hydroxymethylbilane synthase, EC 4.3.1.8
   H2O + 4 Porphobilinogen → Hydroxymethylbilane + 4 Ammonium  (cytosol)
   Genes: YP_002515445.1

45. Uroporphyrinogen-III synthase, EC 4.2.1.75
   Hydroxymethylbilane → H2O + Uroporphyrinogen III  (cytosol)

46. Uroporphyrinogen methyltransferase, EC 2.1.1.107
   2 S-Adenosyl-L-methionine + Uroporphyrinogen III → 2 S-Adenosyl-L-homocysteine + Dihydrosirohydrochlorin + H+  (cytosol)
   Genes: YP_002516548.1

47. Sirohydrochlorin dehydrogenase (NAD), EC 1.3.1.76
   Dihydrosirohydrochlorin + Nicotinamide adenine dinucleotide → H+ + Nicotinamide adenine dinucleotide - reduced + Sirohydrochlorin  (cytosol)
   Genes: YP_002516548.1

48. Sirohydrochlorin ferrochelatase, EC 4.99.1.4
   Fe2+ + Sirohydrochlorin → 3 H+ + Siroheme  (cytosol)
   Genes: YP_002516548.1

49. Uroporphyrinogen decarboxylase (uroporphyrinogen III), EC 4.1.1.37
   4 H+ + Uroporphyrinogen III → 4 CO2 + Coproporphyrinogen III  (cytosol)
   Genes: YP_002519252.2

50. Coproporphyrinogen oxidase (O2 required), EC 1.3.3.3
   Coproporphyrinogen III + 2 H+ + O2 → 2 CO2 + 2 H2O + Protoporphyrinogen IX  (cytosol)
   Genes: YP_002515913.1

51. Protoporphyrinogen oxidase (aerobic), EC 1.3.3.4
   1.5 O2 + Protoporphyrinogen IX → 3 H2O + Protoporphyrin  (cytosol)
   Genes: YP_002516291.1 or YP_002518056.2 or YP_002519250.1

52. Ferrochelatase, EC 4.99.1.1
   Fe2+ + Protoporphyrin → 2 H+ + Protoheme  (cytosol)
   Genes: YP_002519251.1

53. Oxygen Independent coproporphyrinogen-III oxidase, EC 1.3.99.22
   2 S-Adenosyl-L-methionine + Coproporphyrinogen III → 2 CO2 + 2 5'-Deoxyadenosine + 2 L-Methionine + Protoporphyrinogen IX  (cytosol)
   Genes: YP_002516850.1

54. 5'-deoxyadenosine nuclosidase
   5'-Deoxyadenosine + H2O → 5'-deoxyribose + Adenine  (cytosol)
   Genes: YP_002517722.1

55. O-Phospho-4-hydroxy-L-threonine:2-oxoglutarate aminotransferase, EC 2.6.1.52
   L-Glutamate + 2-Oxo-3-hydroxy-4-phosphobutanoate ⇌ 2-Oxoglutarate + O-Phospho-4-hydroxy-L-threonine  (cytosol)

56. 4-Hydroxy-L-threonine synthase, EC 4.2.3.1
   H2O + O-Phospho-4-hydroxy-L-threonine → 4-Hydroxy-L-threonine + Phosphate  (cytosol)
   Genes: YP_002518883.1

57. S-adenosylmethione:2-demthylmenaquinole methyltransferase (menaquinone 8), EC 2.1.1.163
   2-Demethylmenaquinol 8 + S-Adenosyl-L-methionine → S-Adenosyl-L-homocysteine + H+ + Menaquinol 8  (cytosol)
   Genes: YP_002517295.1 or YP_002519196.1

58. 4-amino-2-methyl-5-phosphomethylpyrimidine synthetase
   5-amino-1-(5-phospho-D-ribosyl)imidazole + H2O → 4-Amino-2-methyl-5-phosphomethylpyrimidine + 2 Formate + 4 H+  (cytosol)
   Genes: YP_002517482.1

59. Phosphomethylpyrimidine kinase, EC 2.7.4.7
   4-Amino-2-methyl-5-phosphomethylpyrimidine + ATP → 2-Methyl-4-amino-5-hydroxymethylpyrimidine diphosphate + ADP  (cytosol)
   Genes: YP_002518703.1

60. 4-amino-2-methyl-5-phosphomethylpyrimidine synthetase
   5-amino-1-(5-phospho-D-ribosyl)imidazole + H2O + Nicotinamide adenine dinucleotide → 4-Amino-2-methyl-5-phosphomethylpyrimidine + 2 Formate + 3 H+ + Nicotinamide adenine dinucleotide - reduced  (cytosol)
   Genes: YP_002517482.1

61. Aspartate 1-decarboxylase, EC 4.1.1.15
   L-Aspartate + H+ → Beta-Alanine + CO2  (cytosol)
   Genes: YP_002517753.1

62. Pantothenate synthase, EC 6.3.2.1
   Beta-Alanine + ATP + (R)-Pantoate → AMP + H+ + (R)-Pantothenate + Diphosphate  (cytosol)
   Genes: YP_002517620.1

63. Pantothenate kinase, EC 2.7.1.33
   ATP + (R)-Pantothenate → D-4'-Phosphopantothenate + ADP + H+  (cytosol)
   Genes: YP_002517386.1

64. Phosphopantothenate-cysteine ligase, EC 6.3.2.5
   D-4'-Phosphopantothenate + CTP + L-Cysteine → N-((R)-4-Phosphopantothenoyl)-L-cysteine + CMP + H+ + Diphosphate  (cytosol)
   Genes: YP_002519200.2

65. Phosphopantothenoylcysteine decarboxylase, EC 4.1.1.36
   N-((R)-4-Phosphopantothenoyl)-L-cysteine + H+ → CO2 + Pantetheine 4'-phosphate  (cytosol)
   Genes: YP_002519200.2

66. Pantetheine-phosphate adenylyltransferase, EC 2.7.7.3
   ATP + H+ + Pantetheine 4'-phosphate → Dephospho-CoA + Diphosphate  (cytosol)
   Genes: YP_002517025.1

67. Dephospho-CoA kinase, EC 2.7.1.24
   ATP + Dephospho-CoA → ADP + Coenzyme A + H+  (cytosol)
   Genes: YP_002515379.1

68. L-aspartate oxidase, EC 1.5.99
   L-Aspartate + Fumarate → H+ + Iminoaspartate + Succinate  (cytosol)
   Genes: YP_002518380.1

69. Quinolinate synthase, EC 2.5.1.72
   Dihydroxyacetone phosphate + Iminoaspartate → 2 H2O + Phosphate + Quinolinate  (cytosol)
   Genes: YP_002518379.2

70. Nicotinate-nucleotide diphosphorylase (carboxylating), EC 2.4.2.19
   2 H+ + 5-Phospho-alpha-D-ribose 1-diphosphate + Quinolinate → CO2 + Nicotinate D-ribonucleotide + Diphosphate  (cytosol)
   Genes: YP_002518382.1

71. Biotin synthase (ala-L producing)
   L-Cysteine + Dethiobiotin → L-Alanine + Biotin + 2 H+  (cytosol)
   Genes: YP_002519009.1

72. Biotin synthase, EC 2.8.1.6
   Dethiobiotin + 2 Sulfur ⇌ Biotin + Hydrogen sulfide  (cytosol)

73. Biotin synthase, EC 2.8.1.6
   S-Adenosyl-L-methionine + Dethiobiotin + Sulfur → Biotin + 5'-Deoxyadenosine + H+ + L-Methionine  (cytosol)
   Genes: YP_002519009.1

74. 3,4-Dihydroxy-2-butanone-4-phosphate synthase, EC 4.1.99.12
   D-Ribulose 5-phosphate → 3,4-dihydroxy-2-butanone 4-phosphate + Formate + H+  (cytosol)
   Genes: YP_002516304.1

75. Riboflavin synthase, EC 2.5.1.78
   4-(1-D-Ribitylamino)-5-aminouracil + 3,4-dihydroxy-2-butanone 4-phosphate → 6,7-Dimethyl-8-(1-D-ribityl)lumazine + 2 H2O + Phosphate  (cytosol)
   Genes: YP_002516794.1 or (YP_002516303.1 and YP_002516305.1)

76. Riboflavin synthase, EC 2.5.1.9
   2 6,7-Dimethyl-8-(1-D-ribityl)lumazine → 4-(1-D-Ribitylamino)-5-aminouracil + Riboflavin  (cytosol)
   Genes: YP_002516303.1 or YP_002516305.1 or (YP_002516303.1 and YP_002516305.1)

77. Riboflavin kinase, EC 2.7.1.26
   ATP + Riboflavin → ADP + FMN + H+  (cytosol)
   Genes: YP_002516113.1 or YP_002517554.1

78. FMN adenylyltransferase, EC 2.7.7.2
   ATP + FMN + H+ → Flavin adenine dinucleotide oxidized + Diphosphate  (cytosol)
   Genes: YP_002516113.1

79. FMN reductase, EC 1.5.1.42
   FMN + H+ + Nicotinamide adenine dinucleotide - reduced → Reduced FMN + Nicotinamide adenine dinucleotide  (cytosol)
   Genes: YP_002516978.1 or YP_002518552.1

80. FMN reductase, EC 1.5.1.39
   FMN + H+ + Nicotinamide adenine dinucleotide phosphate - reduced → Reduced FMN + Nicotinamide adenine dinucleotide phosphate  (cytosol)
   Genes: YP_002516978.1

81. 1,4-dihydroxy-2-napthoyl-CoA synthase
   H+ + O-Succinylbenzoyl-CoA → 1,4-dihydroxy-2-napthoyl-CoA + H2O  (cytosol)

82. 1,4-dihydroxy-2-napthoyl-CoA thioesterase
   1,4-dihydroxy-2-napthoyl-CoA + H2O → Coenzyme A + 1,4-Dihydroxy-2-naphthoate + H+  (cytosol)
   Genes: YP_002518714.1

83. 1-Deoxy-D-xylulose kinase, EC 2.7.1
   ATP + 1-deoxy-D-xylulose → ADP + 1-deoxy-D-xylulose 5-phosphate + H+  (cytosol)

84. Erythrose 4-phosphate dehydrogenase, EC 1.2.1.72
   D-Erythrose 4-phosphate + H2O + Nicotinamide adenine dinucleotide ⇌ 4-Phospho-D-erythronate + 2 H+ + Nicotinamide adenine dinucleotide - reduced  (cytosol)
   Genes: YP_002518730.1

85. Erythronate 4-phosphate (4per) dehydrogenase, EC 1.1.1.290
   4-Phospho-D-erythronate + Nicotinamide adenine dinucleotide ⇌ H+ + Nicotinamide adenine dinucleotide - reduced + 2-Oxo-3-hydroxy-4-phosphobutanoate  (cytosol)
   Genes: YP_002518694.1

86. GDP diphosphokinase, EC 2.7.6.5
   ATP + GDP → AMP + H+ + Guanosine 3',5'-bis(diphosphate)  (cytosol)
   Genes: YP_002516995.1

87. Guanosine-3',5'-bis(diphosphate) 3'-diphosphatase, EC 3.1.7.2
   H2O + Guanosine 3',5'-bis(diphosphate) → GDP + Diphosphate  (cytosol)
   Genes: YP_002516995.1 or YP_002517194.4

88. Glutathione hydralase (periplasmic), EC 3.4.19, 3.4.19.13
   Reduced glutathione + H2O → Cys-Gly + L-Glutamate  (periplasm)
   Genes: YP_002515478.1 or YP_002516408.1

89. GTP cyclohydrolase I, EC 3.5.4.16
   GTP + H2O → 2-Amino-4-hydroxy-6-(erythro-1,2,3-trihydroxypropyl)dihydropteridine triphosphate + Formate + H+  (cytosol)
   Genes: YP_002515864.1 or YP_002518110.1

90. Dihydroneopterin triphosphate pyrophosphatase, EC 3.6.1.67
   2-Amino-4-hydroxy-6-(erythro-1,2,3-trihydroxypropyl)dihydropteridine triphosphate + H2O → Dihydroneopterin monophosphate + H+ + Diphosphate  (cytosol)
   Genes: YP_002516557.1 or YP_002516781.1 or YP_002516846.1 or YP_002518108.1 or YP_002518184.1 or YP_002518926.1 or YP_002518951.2

91. Dihydroneopterin monophosphate dephosphorylase, EC 3.6.1.-
   Dihydroneopterin monophosphate + H2O → Dihydroneopterin + Phosphate  (cytosol)
   Genes: YP_002516846.1 or YP_002516996.1 or YP_002518184.1 or YP_002518926.1 or YP_002518951.2

92. Dihydroneopterin aldolase reversible, EC 4.1.2.25
   Dihydroneopterin ⇌ 6-hydroxymethyl dihydropterin + Glycolaldehyde  (cytosol)
   Genes: YP_002515796.4 or YP_002519102.1

93. 6-hydroxymethyl-dihydropterin pyrophosphokinase, EC 2.7.6.3
   6-hydroxymethyl dihydropterin + ATP → 6-hydroxymethyl-dihydropterin pyrophosphate + AMP + H+  (cytosol)

94. GTP cyclohydrolase II (25drapp), EC 3.5.4.25
   GTP + 3 H2O → 2,5-Diamino-6-(ribosylamino)-4-(3H)-pyrimidinone 5'-phosphate + Formate + 2 H+ + Diphosphate  (cytosol)
   Genes: YP_002516304.1

95. Diaminohydroxyphosphoribosylaminopryrimidine deaminase (25drapp), EC 3.5.4.26
   2,5-Diamino-6-(ribosylamino)-4-(3H)-pyrimidinone 5'-phosphate + H+ + H2O → 5-Amino-6-(5'-phosphoribosylamino)uracil + Ammonium  (cytosol)
   Genes: YP_002516302.1

96. 5-amino-6-(5-phosphoribosylamino)uracil reductase, EC 1.1.1.193
   5-Amino-6-(5'-phosphoribosylamino)uracil + H+ + Nicotinamide adenine dinucleotide phosphate - reduced → 5-Amino-6-(5'-phosphoribitylamino)uracil + Nicotinamide adenine dinucleotide phosphate  (cytosol)
   Genes: YP_002516302.1

97. Pyrimidine phosphatase, EC 3.1.3.-
   5-Amino-6-(5'-phosphoribitylamino)uracil + H2O → 4-(1-D-Ribitylamino)-5-aminouracil + Phosphate  (cytosol)

98. GTP diphosphokinase, EC 2.7.6.5
   ATP + GTP → AMP + Guanosine 3'-diphosphate 5'-triphosphate + H+  (cytosol)
   Genes: YP_002516995.1

99. Guanosine 3'-diphosphate 5'-triphosphate 3'-diphosphatase, EC 3.1.7.2
   Guanosine 3'-diphosphate 5'-triphosphate + H2O → GTP + Diphosphate  (cytosol)
   Genes: YP_002516995.1 or YP_002517194.4

100. Hydroxymethylpyrimidine kinase (ATP), EC 2.7.1.49
   4-Amino-5-hydroxymethyl-2-methylpyrimidine + ATP → 4-Amino-2-methyl-5-phosphomethylpyrimidine + ADP + H+  (cytosol)
   Genes: YP_002515631.1 or YP_002518703.1

101. Lipoyl(octanoyl) transferase
   H+ + Octanoyl-ACP (n-C8:0ACP) → Acyl carrier protein + Octanoate (protein bound)  (cytosol)
   Genes: YP_002517631.3

102. Lipoate synthase
   [4Fe-4S] iron-sulfur cluster + 2 S-Adenosyl-L-methionine + H+ + Nicotinamide adenine dinucleotide + Octanoate (protein bound) → [2Fe-2S] iron-sulfur cluster + 2 5'-Deoxyadenosine + 2 Fe2+ + Lipoate (protein bound) + 2 L-Methionine + Nicotinamide adenine dinucleotide - reduced  (cytosol)
   Genes: YP_002517182.1

103. Biotin synthase
   [2Fe-2S] iron-sulfur cluster + S-Adenosyl-L-methionine + Dethiobiotin → [2Fe-1S] desulfurated iron-sulfur cluster + Biotin + 5'-Deoxyadenosine + H+ + L-Methionine  (cytosol)
   Genes: YP_002519009.1

104. SUF [2Fe-2S] regeneration
   [2Fe-1S] desulfurated iron-sulfur cluster + ATP + H2O + SufBCD scaffold complex + SufSE with bound sulfur → ADP + 5 H+ + Phosphate + SufBCD with bound [2Fe-2S] cluster + SufSE sulfur acceptor complex  (cytosol)
   Genes: YP_002516487.1 and YP_002517309.1 and YP_002517310.1 and YP_002517311.1 and YP_002517313.1

105. SUF [2Fe-2S] Synthesis II
   ATP + Flavin adenine dinucleotide reduced + 2 Fe2+ + H2O + SufBCD with bound [2Fe-2S] cluster + 2 SufSE with bound sulfur → ADP + Flavin adenine dinucleotide oxidized + 7 H+ + Phosphate + SufBCD with two bound [2Fe-2S] clusters + 2 SufSE sulfur acceptor complex  (cytosol)

106. SUF [4Fe-4S] Reduction
   Flavin adenine dinucleotide reduced + 2 H+ + SufBCD with two bound [2Fe-2S] clusters → Flavin adenine dinucleotide oxidized + SufBCD with bound [4Fe-4S] cluster  (cytosol)
   Genes: YP_002517310.1 and YP_002517311.1 and YP_002517313.1

107. SUF [4Fe-4S] Transfer
   4 H+ + SufBCD with bound [4Fe-4S] cluster → [4Fe-4S] iron-sulfur cluster + SufBCD scaffold complex  (cytosol)
   Genes: YP_002517310.1 and YP_002517311.1 and YP_002517313.1 and YP_002517461.1

108. SUF Cysteine desulfuration
   L-Cysteine + SufSE sulfur acceptor complex → L-Alanine + SufSE with bound sulfur  (cytosol)
   Genes: YP_002516487.1 and YP_002517309.1

109. SUF [2Fe-2S] Transfer
   4 H+ + SufBCD with bound [2Fe-2S] cluster → [2Fe-2S] iron-sulfur cluster + SufBCD scaffold complex  (cytosol)
   Genes: YP_002517310.1 and YP_002517311.1 and YP_002517313.1 and YP_002517461.1

110. 3-methyl-2-oxobutanoate hydroxymethyltransferase, EC 2.1.2.11
   3-Methyl-2-oxobutanoate + H2O + 5,10-Methylenetetrahydrofolate → 2-Dehydropantoate + 5,6,7,8-Tetrahydrofolate  (cytosol)
   Genes: YP_002517096.1

111. 2-dehydropantoate 2-reductase, EC 1.1.1.169
   2-Dehydropantoate + H+ + Nicotinamide adenine dinucleotide phosphate - reduced → Nicotinamide adenine dinucleotide phosphate + (R)-Pantoate  (cytosol)
   Genes: YP_002515637.1 or YP_002517577.1

112. NAD diphosphatase, EC 3.6.1.9
   H2O + Nicotinamide adenine dinucleotide → AMP + 2 H+ + NMN  (cytosol)
   Genes: YP_002515642.1 or YP_002516963.1

113. NAD kinase, EC 2.7.1.23
   ATP + Nicotinamide adenine dinucleotide → ADP + H+ + Nicotinamide adenine dinucleotide phosphate  (cytosol)
   Genes: YP_002516652.1

114. NAD synthase (nh3), EC 6.3.1.5
   ATP + Deamino-NAD+ + Ammonium → AMP + H+ + Nicotinamide adenine dinucleotide + Diphosphate  (cytosol)
   Genes: YP_002518431.1

115. Nmn hydrolysis, EC 3.1.3.5
   H2O + NMN → Phosphate + N Ribosylnicotinamide C11H15N2O5  (extracellular space)
   Genes: YP_002518633.1

116. Nicotinamidase, EC 3.5.1.19
   H2O + Nicotinamide → Nicotinate + Ammonium  (cytosol)
   Genes: YP_002516601.1

117. Pyridoxal kinase, EC 2.7.1.35
   ATP + Pyridoxal → ADP + H+ + Pyridoxal 5'-phosphate  (cytosol)
   Genes: YP_002515631.1

118. Pyridoxine kinase, EC 2.7.1.35
   ATP + Pyridoxine → ADP + H+ + Pyridoxine 5'-phosphate  (cytosol)
   Genes: YP_002515631.1

119. Pyridoxine 5'-phosphate oxidase, EC 1.4.3.5
   O2 + Pyridoxine 5'-phosphate → Hydrogen peroxide + Pyridoxal 5'-phosphate  (cytosol)
   Genes: YP_002516339.1 or YP_002517416.1

120. Ribosylnicotinamide kinase, EC 2.7.1.22
   ATP + N Ribosylnicotinamide C11H15N2O5 → ADP + H+ + NMN  (cytosol)
   Genes: YP_002516183.1

121. Tyrosine lyase, EC 4.1.99.19
   S-Adenosyl-L-methionine + Nicotinamide adenine dinucleotide phosphate - reduced + L-Tyrosine → P-Cresol + 5'-Deoxyadenosine + Dehydroglycine + H+ + L-Methionine + Nicotinamide adenine dinucleotide phosphate  (cytosol)
   Genes: YP_002517330.1

Subsystem: Cofactor and Prosthetic Group Biosynthesis